Transport in an organism or community that the file does not name
Subsystem of bin9.mdl (vicru93/Community-scale-metabolic-modelling-in-AD), a genome-scale metabolic model of an organism or community that the file does not name. It holds 39 reactions and 29 genes.
The model file names no subsystems; reactions are grouped by the subsystem or pathway that their identifiers have in BiGG, VMH, KEGG or MetaCyc, so a group may be only a fragment of its pathway.

- H2O [cytosol] + ATP [cytosol] + Pb [cytosol] → ADP [cytosol] + Phosphate [cytosol] + H+ [cytosol] + Pb [extracellular space]. Lead (Pb+2) ABC transporter, encoded by bin9_IDBA_re-assembly_contigs.fa_assembly.RAST.CDS.182 and bin9_IDBA_re-assembly_contigs.fa_assembly.RAST.CDS.657 and bin9_IDBA_re-assembly_contigs.fa_assembly.RAST.CDS.1913.
- H2O [cytosol] + ATP [cytosol] + L-alanylglycine [extracellular space] → ADP [cytosol] + Phosphate [cytosol] + H+ [cytosol] + L-alanylglycine [cytosol]. oligopeptide-transporting ATPase (EC 3.6.3.23), encoded by bin9_IDBA_re-assembly_contigs.fa_assembly.RAST.CDS.2111_mRNA and bin9_IDBA_re-assembly_contigs.fa_assembly.RAST.CDS.2164 and bin9_IDBA_re-assembly_contigs.fa_assembly.RAST.CDS.2111 and bin9_IDBA_re-assembly_contigs.fa_assembly.RAST.CDS.2164_mRNA.
- H2O [cytosol] + ATP [cytosol] + ala-L-Thr-L [extracellular space] → ADP [cytosol] + Phosphate [cytosol] + H+ [cytosol] + ala-L-Thr-L [cytosol]. Dipeptide transport via ABC system (ala-thr) (EC 3.A.1.5.-), encoded by bin9_IDBA_re-assembly_contigs.fa_assembly.RAST.CDS.2111_mRNA and bin9_IDBA_re-assembly_contigs.fa_assembly.RAST.CDS.2164 and bin9_IDBA_re-assembly_contigs.fa_assembly.RAST.CDS.2111 and bin9_IDBA_re-assembly_contigs.fa_assembly.RAST.CDS.2164_mRNA.
- PPi [cytosol] + H+ [cytosol] → PPi [extracellular space] + H+ [extracellular space]. phosphate ABC transporter permease protein, encoded by bin9_IDBA_re-assembly_contigs.fa_assembly.RAST.CDS.621_mRNA and bin9_IDBA_re-assembly_contigs.fa_assembly.RAST.CDS.621.
- H2O [cytosol] + ATP [cytosol] + ala-L-glu-L [extracellular space] → ADP [cytosol] + Phosphate [cytosol] + H+ [cytosol] + ala-L-glu-L [cytosol]. Dipeptide transport via ABC system (ala-glu) (EC 3.A.1.5.-), encoded by bin9_IDBA_re-assembly_contigs.fa_assembly.RAST.CDS.2111_mRNA and bin9_IDBA_re-assembly_contigs.fa_assembly.RAST.CDS.2164 and bin9_IDBA_re-assembly_contigs.fa_assembly.RAST.CDS.2111 and bin9_IDBA_re-assembly_contigs.fa_assembly.RAST.CDS.2164_mRNA.
- H2O [cytosol] + ATP [cytosol] + Cd2+ [cytosol] → ADP [cytosol] + Phosphate [cytosol] + H+ [cytosol] + Cd2+ [extracellular space]. Cadmium-translocating P-type ATPase (EC 3.6.3.3, 3.6.3.46), encoded by bin9_IDBA_re-assembly_contigs.fa_assembly.RAST.CDS.182 and bin9_IDBA_re-assembly_contigs.fa_assembly.RAST.CDS.657 and bin9_IDBA_re-assembly_contigs.fa_assembly.RAST.CDS.1913.
- H+ [extracellular space] + chromate [cytosol] ⇌ H+ [cytosol] + chromate [extracellular space]. chromate transport out via proton antiport (EC 2.A.51.-.-), encoded by bin9_IDBA_re-assembly_contigs.fa_assembly.RAST.CDS.184 and bin9_IDBA_re-assembly_contigs.fa_assembly.RAST.CDS.184_mRNA.
- H2O [cytosol] + ATP [cytosol] + Gly-Met [extracellular space] → ADP [cytosol] + Phosphate [cytosol] + H+ [cytosol] + Gly-Met [cytosol]. oligopeptide-transporting ATPase (EC 3.6.3.23), encoded by bin9_IDBA_re-assembly_contigs.fa_assembly.RAST.CDS.2111_mRNA and bin9_IDBA_re-assembly_contigs.fa_assembly.RAST.CDS.2164 and bin9_IDBA_re-assembly_contigs.fa_assembly.RAST.CDS.2111 and bin9_IDBA_re-assembly_contigs.fa_assembly.RAST.CDS.2164_mRNA.
- H2O [cytosol] + ATP [cytosol] + ala-L-asp-L [extracellular space] → ADP [cytosol] + Phosphate [cytosol] + H+ [cytosol] + ala-L-asp-L [cytosol]. oligopeptide-transporting ATPase (EC 3.6.3.23), encoded by bin9_IDBA_re-assembly_contigs.fa_assembly.RAST.CDS.2111_mRNA and bin9_IDBA_re-assembly_contigs.fa_assembly.RAST.CDS.2164 and bin9_IDBA_re-assembly_contigs.fa_assembly.RAST.CDS.2111 and bin9_IDBA_re-assembly_contigs.fa_assembly.RAST.CDS.2164_mRNA.
- H2O [cytosol] + ATP [cytosol] + Gly-Phe [extracellular space] → ADP [cytosol] + Phosphate [cytosol] + H+ [cytosol] + Gly-Phe [cytosol]. Gly-Phe ABC transporters (EC 3.A.1.5.-), encoded by bin9_IDBA_re-assembly_contigs.fa_assembly.RAST.CDS.2111_mRNA and bin9_IDBA_re-assembly_contigs.fa_assembly.RAST.CDS.2164 and bin9_IDBA_re-assembly_contigs.fa_assembly.RAST.CDS.2111 and bin9_IDBA_re-assembly_contigs.fa_assembly.RAST.CDS.2164_mRNA.
- H2O [cytosol] + ATP [cytosol] + Gly-Cys [extracellular space] → ADP [cytosol] + Phosphate [cytosol] + H+ [cytosol] + Gly-Cys [cytosol]. Gly-Cys ABC transporters (EC 3.A.1.5.-), encoded by bin9_IDBA_re-assembly_contigs.fa_assembly.RAST.CDS.2111_mRNA and bin9_IDBA_re-assembly_contigs.fa_assembly.RAST.CDS.2164 and bin9_IDBA_re-assembly_contigs.fa_assembly.RAST.CDS.2111 and bin9_IDBA_re-assembly_contigs.fa_assembly.RAST.CDS.2164_mRNA.
- H2O [cytosol] + ATP [cytosol] + Putrescine [extracellular space] → ADP [cytosol] + Phosphate [cytosol] + H+ [cytosol] + Putrescine [cytosol]. putrescine transport via ABC system (EC 3.6.3.31), encoded by bin9_IDBA_re-assembly_contigs.fa_assembly.RAST.CDS.1659_mRNA and bin9_IDBA_re-assembly_contigs.fa_assembly.RAST.CDS.1656_mRNA and bin9_IDBA_re-assembly_contigs.fa_assembly.RAST.CDS.1658 and bin9_IDBA_re-assembly_contigs.fa_assembly.RAST.CDS.1657_mRNA and bin9_IDBA_re-assembly_contigs.fa_assembly.RAST.CDS.1658_mRNA and bin9_IDBA_re-assembly_contigs.fa_assembly.RAST.CDS.1657 and bin9_IDBA_re-assembly_contigs.fa_assembly.RAST.CDS.1659 and bin9_IDBA_re-assembly_contigs.fa_assembly.RAST.CDS.1656.
- H2O [cytosol] + ATP [cytosol] + Gly-Gln [extracellular space] → ADP [cytosol] + Phosphate [cytosol] + H+ [cytosol] + Gly-Gln [cytosol]. oligopeptide-transporting ATPase (EC 3.6.3.23), encoded by bin9_IDBA_re-assembly_contigs.fa_assembly.RAST.CDS.2111_mRNA and bin9_IDBA_re-assembly_contigs.fa_assembly.RAST.CDS.2164 and bin9_IDBA_re-assembly_contigs.fa_assembly.RAST.CDS.2111 and bin9_IDBA_re-assembly_contigs.fa_assembly.RAST.CDS.2164_mRNA.
- H+ [extracellular space] + Riboflavin [extracellular space] ⇌ H+ [cytosol] + Riboflavin [cytosol]. riboflavin transport in via proton symport, encoded by bin9_IDBA_re-assembly_contigs.fa_assembly.RAST.CDS.201_mRNA and bin9_IDBA_re-assembly_contigs.fa_assembly.RAST.CDS.201.
- H2O [cytosol] + ATP [cytosol] + Gly-Tyr [extracellular space] → ADP [cytosol] + Phosphate [cytosol] + H+ [cytosol] + Gly-Tyr [cytosol]. Gly-Try ABC transporters (EC 3.A.1.5.-), encoded by bin9_IDBA_re-assembly_contigs.fa_assembly.RAST.CDS.2111_mRNA and bin9_IDBA_re-assembly_contigs.fa_assembly.RAST.CDS.2164 and bin9_IDBA_re-assembly_contigs.fa_assembly.RAST.CDS.2111 and bin9_IDBA_re-assembly_contigs.fa_assembly.RAST.CDS.2164_mRNA.
- Mn2+ [extracellular space] + H+ [extracellular space] → Mn2+ [cytosol] + H+ [cytosol]. manganese transport in via proton symport (EC 2.A.55.-.-), encoded by bin9_IDBA_re-assembly_contigs.fa_assembly.RAST.CDS.2236_mRNA and bin9_IDBA_re-assembly_contigs.fa_assembly.RAST.CDS.2236.
- H2O [cytosol] + ATP [cytosol] + Ala-Leu [extracellular space] → ADP [cytosol] + Phosphate [cytosol] + H+ [cytosol] + Ala-Leu [cytosol]. oligopeptide-transporting ATPase (EC 3.6.3.23), encoded by bin9_IDBA_re-assembly_contigs.fa_assembly.RAST.CDS.2111_mRNA and bin9_IDBA_re-assembly_contigs.fa_assembly.RAST.CDS.2164 and bin9_IDBA_re-assembly_contigs.fa_assembly.RAST.CDS.2111 and bin9_IDBA_re-assembly_contigs.fa_assembly.RAST.CDS.2164_mRNA.
- H2O [cytosol] + ATP [cytosol] + gly-asp-L [extracellular space] → ADP [cytosol] + Phosphate [cytosol] + H+ [cytosol] + gly-asp-L [cytosol]. oligopeptide-transporting ATPase (EC 3.6.3.23), encoded by bin9_IDBA_re-assembly_contigs.fa_assembly.RAST.CDS.2111_mRNA and bin9_IDBA_re-assembly_contigs.fa_assembly.RAST.CDS.2164 and bin9_IDBA_re-assembly_contigs.fa_assembly.RAST.CDS.2111 and bin9_IDBA_re-assembly_contigs.fa_assembly.RAST.CDS.2164_mRNA.
- H2O [cytosol] + ATP [cytosol] + gly-pro-L [extracellular space] → ADP [cytosol] + Phosphate [cytosol] + H+ [cytosol] + gly-pro-L [cytosol]. Dipeptide transport via ABC system (gly-pro-L) (EC 3.A.1.5.-), encoded by bin9_IDBA_re-assembly_contigs.fa_assembly.RAST.CDS.2111_mRNA and bin9_IDBA_re-assembly_contigs.fa_assembly.RAST.CDS.2164 and bin9_IDBA_re-assembly_contigs.fa_assembly.RAST.CDS.2111 and bin9_IDBA_re-assembly_contigs.fa_assembly.RAST.CDS.2164_mRNA.
- H2O [cytosol] + ATP [cytosol] + Gly-Leu [extracellular space] → ADP [cytosol] + Phosphate [cytosol] + H+ [cytosol] + Gly-Leu [cytosol]. Gly-Leu ABC transporters (EC 3.A.1.5.-), encoded by bin9_IDBA_re-assembly_contigs.fa_assembly.RAST.CDS.2111_mRNA and bin9_IDBA_re-assembly_contigs.fa_assembly.RAST.CDS.2164 and bin9_IDBA_re-assembly_contigs.fa_assembly.RAST.CDS.2111 and bin9_IDBA_re-assembly_contigs.fa_assembly.RAST.CDS.2164_mRNA.
- H2O [cytosol] + ATP [cytosol] + BIOT [extracellular space] → ADP [cytosol] + Phosphate [cytosol] + H+ [cytosol] + BIOT [cytosol]. Biotin ABC transporter, encoded by bin9_IDBA_re-assembly_contigs.fa_assembly.RAST.CDS.573 and bin9_IDBA_re-assembly_contigs.fa_assembly.RAST.CDS.573_mRNA.
- H2O [cytosol] + ATP [cytosol] + gly-glu-L [extracellular space] → ADP [cytosol] + Phosphate [cytosol] + H+ [cytosol] + gly-glu-L [cytosol]. Dipeptide transport via ABC system (gly-glu), encoded by bin9_IDBA_re-assembly_contigs.fa_assembly.RAST.CDS.2111_mRNA and bin9_IDBA_re-assembly_contigs.fa_assembly.RAST.CDS.2164 and bin9_IDBA_re-assembly_contigs.fa_assembly.RAST.CDS.2111 and bin9_IDBA_re-assembly_contigs.fa_assembly.RAST.CDS.2164_mRNA.
- H2O [cytosol] + ATP [cytosol] + Ala-Gln [extracellular space] → ADP [cytosol] + Phosphate [cytosol] + H+ [cytosol] + Ala-Gln [cytosol]. oligopeptide-transporting ATPase (EC 3.6.3.23), encoded by bin9_IDBA_re-assembly_contigs.fa_assembly.RAST.CDS.2111_mRNA and bin9_IDBA_re-assembly_contigs.fa_assembly.RAST.CDS.2164 and bin9_IDBA_re-assembly_contigs.fa_assembly.RAST.CDS.2111 and bin9_IDBA_re-assembly_contigs.fa_assembly.RAST.CDS.2164_mRNA.
- H2O [cytosol] + ATP [cytosol] + met-L-ala-L [extracellular space] → ADP [cytosol] + Phosphate [cytosol] + H+ [cytosol] + met-L-ala-L [cytosol]. Dipeptide transport via ABC system (met-ala) (EC 3.A.1.5.-), encoded by bin9_IDBA_re-assembly_contigs.fa_assembly.RAST.CDS.2111_mRNA and bin9_IDBA_re-assembly_contigs.fa_assembly.RAST.CDS.2164 and bin9_IDBA_re-assembly_contigs.fa_assembly.RAST.CDS.2111 and bin9_IDBA_re-assembly_contigs.fa_assembly.RAST.CDS.2164_mRNA.
- H2O [cytosol] + ATP [cytosol] + gly-asn-L [extracellular space] → ADP [cytosol] + Phosphate [cytosol] + H+ [cytosol] + gly-asn-L [cytosol]. Dipeptide transport via ABC system (gly-asn) (EC 3.A.1.5.-), encoded by bin9_IDBA_re-assembly_contigs.fa_assembly.RAST.CDS.2111_mRNA and bin9_IDBA_re-assembly_contigs.fa_assembly.RAST.CDS.2164 and bin9_IDBA_re-assembly_contigs.fa_assembly.RAST.CDS.2111 and bin9_IDBA_re-assembly_contigs.fa_assembly.RAST.CDS.2164_mRNA.
- H2O [cytosol] + ATP [cytosol] + Ala-His [extracellular space] → ADP [cytosol] + Phosphate [cytosol] + H+ [cytosol] + Ala-His [cytosol]. oligopeptide-transporting ATPase (EC 3.6.3.23), encoded by bin9_IDBA_re-assembly_contigs.fa_assembly.RAST.CDS.2111_mRNA and bin9_IDBA_re-assembly_contigs.fa_assembly.RAST.CDS.2164 and bin9_IDBA_re-assembly_contigs.fa_assembly.RAST.CDS.2111 and bin9_IDBA_re-assembly_contigs.fa_assembly.RAST.CDS.2164_mRNA.
- Zn2+ [extracellular space] + H+ [extracellular space] ⇌ Zn2+ [cytosol] + H+ [cytosol]. Zn2+:proton symport, encoded by bin9_IDBA_re-assembly_contigs.fa_assembly.RAST.CDS.2078_mRNA and bin9_IDBA_re-assembly_contigs.fa_assembly.RAST.CDS.2361 and bin9_IDBA_re-assembly_contigs.fa_assembly.RAST.CDS.2361_mRNA and bin9_IDBA_re-assembly_contigs.fa_assembly.RAST.CDS.2078.
- H+ [extracellular space] + Tetrathionate [extracellular space] ⇌ H+ [cytosol] + Tetrathionate [cytosol]. Tetrathionate transport in via proton symport, no gene assigned.
- H+ [extracellular space] + D-Lactate [extracellular space] ⇌ H+ [cytosol] + D-Lactate [cytosol]. D-lactate transport via proton symport (periplasm), no gene assigned.
- H+ [extracellular space] + 4-Hydroxybenzoate [extracellular space] → 4-Hydroxybenzoate [cytosol] + H+ [cytosol]. 4-Hydroxybenzoate transport via proton symport, no gene assigned.
- AMP [extracellular space] + H+ [extracellular space] → AMP [cytosol] + H+ [cytosol]. AMP transport in/out via proton symport, no gene assigned.
- CoA [extracellular space] → CoA [cytosol]. CoA transporter, no gene assigned.
- GSH [extracellular space] + H+ [extracellular space] → GSH [cytosol] + H+ [cytosol]. Glutathione transport via proton symport, no gene assigned.
- H+ [extracellular space] + D-fructose-6-phosphate [extracellular space] → H+ [cytosol] + D-fructose-6-phosphate [cytosol]. D-Fructose 6-phosphate transport via proton symport, no gene assigned.
- H2O [cytosol] + ATP [cytosol] + Sulfate [extracellular space] → ADP [cytosol] + Phosphate [cytosol] + Sulfate [cytosol] + H+ [cytosol]. sulfate-transporting ATPase (EC 3.6.3.25), no gene assigned.
- Ca2+ [extracellular space] + H+ [extracellular space] + Citrate [extracellular space] → Ca2+ [cytosol] + H+ [cytosol] + Citrate [cytosol]. citrate-Ca2+:H+ symporter, no gene assigned.
- H+ [extracellular space] + Folate [extracellular space] → H+ [cytosol] + Folate [cytosol]. folate transport via proton simport, no gene assigned.
- H2O [cytosol] + ATP [cytosol] + Cu2+ [extracellular space] → ADP [cytosol] + Phosphate [cytosol] + Cu2+ [cytosol] + H+ [cytosol]. Copper transport via ABC system, encoded by bin9_IDBA_re-assembly_contigs.fa_assembly.RAST.CDS.182 and bin9_IDBA_re-assembly_contigs.fa_assembly.RAST.CDS.657 and bin9_IDBA_re-assembly_contigs.fa_assembly.RAST.CDS.1913.
- H2O [cytosol] + ATP [cytosol] + Cu2+ [cytosol] → ADP [cytosol] + Phosphate [cytosol] + Cu2+ [extracellular space] + H+ [cytosol]. Copper-transporting ATPase (EC 3.6.3.-, 3.6.3.4), encoded by bin9_IDBA_re-assembly_contigs.fa_assembly.RAST.CDS.182 and bin9_IDBA_re-assembly_contigs.fa_assembly.RAST.CDS.657 and bin9_IDBA_re-assembly_contigs.fa_assembly.RAST.CDS.1913.